Streptomycin biosynthesis in Fusobacterium hwasookii ChDC F174
Subsystem of 1307442.5 (emmamglass/PATHGENN), a genome-scale metabolic model of Fusobacterium hwasookii ChDC F174. It holds 6 reactions and 11 genes.
The model file names no subsystems; reactions are grouped by the subsystem or pathway that their identifiers have in BiGG, VMH, KEGG or MetaCyc, so a group may be only a fragment of its pathway.
Identifiers like myl:C3E77_01360 are KEGG genes, often of other species, which seem to stand in for this genome's matching genes.

1. Hexokinase (rxn34232_c), EC 2.7.1.1, 2.7.1.2
   D-Glucose + ATP <=> ADP + H+ + D-glucose-6-phosphate  (cytosol)
   Genes: myl:C3E77_01360 or fhw:RN87_08620 or bpw:WESB_1395 or fmo:C4N19_01680 or mfla:GO485_10425

2. myo-Inositol:NAD+ 2-oxidoreductase (rxn00879_c), EC 1.1.1.18
   L-Inositol + NAD <=> 2-Inosose + NADH + H+  (cytosol)
   Genes: far:ABE41_017515

3. Dttp:Alpha-D-Glucose-1-Phosphate Thymidylyltransferase (rxn33715_c), EC 2.7.7.24
   TTP + Glucose-1-phosphate <=> PPi + dTDPglucose  (cytosol)
   Genes: fhw:RN87_00890

4. Dtdp-Glucose 4,6-Dehydratase (rxn33182_c), EC 4.2.1.46
   dTDPglucose => H2O + dTDP-4-oxo-6-deoxy-D-glucose  (cytosol)
   Genes: fnu:FN1299 or fhw:RN87_00860

5. dTDP-4-dehydro-6-deoxy-D-glucose 3,5-epimerase (rxn02000_c), EC 5.1.3.13
   dTDP-4-oxo-6-deoxy-D-glucose <=> dTDP-4-oxo-L-rhamnose  (cytosol)
   Genes: fhw:RN87_01010

6. Dtdp-4-Dehydrorhamnose Reductase (rxn32259_c), EC 1.1.1.133
   NADPH + H+ + dTDP-4-oxo-L-rhamnose <=> dTDP-rhamnose + NADP  (cytosol)
   Genes: fhw:RN87_01005

Genes: fhw:RN87_01010, fnu:FN1299, fhw:RN87_00860, fhw:RN87_01005, myl:C3E77_01360, fhw:RN87_08620, bpw:WESB_1395, fmo:C4N19_01680, mfla:GO485_10425, far:ABE41_017515, fhw:RN87_00890